AGORA2 Streptococcus agalactiae GB00097: Cholesterol metabolism
Organism: Streptococcus agalactiae GB00097
4 reactions and 3 genes.

1. Dimethylallyltranstransferase, EC 2.5.1.1
   Dimethylallyl diphosphate + Isopentenyl diphosphate -> Geranyl diphosphate + Diphosphate  (cytosol)
   Genes: unknown genes and SAG0310_RS114545

2. Geranyltranstransferase, EC 2.5.1.10
   Geranyl diphosphate + Isopentenyl diphosphate -> Farnesyl diphosphate + Diphosphate  (cytosol)
   Genes: unknown genes and SAG0310_RS114545 and unknown gene) or SAG0310_RS114545

3. Farnesyltranstransferase, EC 2.5.1.29
   Farnesyl diphosphate + Isopentenyl diphosphate -> 2-trans,6-trans,10-trans-geranylgeranyl diphosphate(3-) + Diphosphate  (cytosol)
   Genes: SAG0310_RS113845

4. Farnesyltranstransferase (Trans, Trans, Cis-Geranylgeranyl Diphosphate-Generating), EC 2.5.1.-
   Farnesyl diphosphate + Isopentenyl diphosphate -> Diphosphate + trans,trans,cis-Geranylgeranyl diphosphate  (cytosol)
   Genes: SAG0310_RS119450